A KEGG organism pathway
Organism: Bacillus anthracis SVA11 (Prokaryotes > Bacteria > Bacilli > Bacillus) (part 1 of 8)
Genes are placed on KEGG's reference pathway by orthology. The organism may not use every step.

## Reaction sequence 1
1. Acetyl-[acyl-carrier protein] + Malonyl-[acyl-carrier protein] <=> Acetoacetyl-[acp]. Acetyl-[acyl-carrier protein] + Malonyl-[acyl-carrier protein] <=> Acetoacetyl-[acp] + CO2 + Acyl-carrier protein (R04355, EC 2.3.1.179). Catalysed by 3-oxoacyl-[acyl-carrier-protein] synthase II: BAPAT_1117.
2. Acetoacetyl-[acp] <=> (3R)-3-Hydroxybutanoyl-[acyl-carrier protein]. (3R)-3-Hydroxybutanoyl-[acyl-carrier protein] + NADP+ <=> Acetoacetyl-[acp] + NADPH + H+ (R04533, EC 1.1.1.100). Catalysed by 3-oxoacyl-[acyl-carrier protein] reductase: BAPAT_0169, BAPAT_1761, BAPAT_3074, BAPAT_3458, BAPAT_3758, BAPAT_3823, BAPAT_4673.
3. (3R)-3-Hydroxybutanoyl-[acyl-carrier protein] <=> But-2-enoyl-[acyl-carrier protein]. (3R)-3-Hydroxybutanoyl-[acyl-carrier protein] <=> But-2-enoyl-[acyl-carrier protein] + H2O (R04428, EC 4.2.1.59). Catalysed by 3-hydroxyacyl-[acyl-carrier-protein] dehydratase: BAPAT_2784, BAPAT_5279.
4. But-2-enoyl-[acyl-carrier protein] <=> Butyryl-[acp]. Butyryl-[acp] + NAD+ <=> But-2-enoyl-[acyl-carrier protein] + NADH + H+ (R04429, EC 1.3.1.9). Catalysed by enoyl-[acyl-carrier protein] reductase I: BAPAT_1161. Alternatively: Butyryl-[acp] + NADP+ <=> But-2-enoyl-[acyl-carrier protein] + NADPH + H+ (R04430, EC 1.3.1.10). Catalysed by enoyl-[acyl-carrier protein] reductase I: BAPAT_1161.
5. Butyryl-[acp] + Malonyl-[acyl-carrier protein] <=> 3-Oxohexanoyl-[acp]. Butyryl-[acp] + Malonyl-[acyl-carrier protein] <=> 3-Oxohexanoyl-[acp] + CO2 + Acyl-carrier protein (R04952, EC 2.3.1.179). Catalysed by 3-oxoacyl-[acyl-carrier-protein] synthase II: BAPAT_1117.
6. 3-Oxohexanoyl-[acp] <=> (3R)-3-Hydroxyhexanoyl-[acyl-carrier protein]. (3R)-3-Hydroxyhexanoyl-[acyl-carrier protein] + NADP+ <=> 3-Oxohexanoyl-[acp] + NADPH + H+ (R04953, EC 1.1.1.100). Catalysed by 3-oxoacyl-[acyl-carrier protein] reductase: BAPAT_0169, BAPAT_1761, BAPAT_3074, BAPAT_3458, BAPAT_3758, BAPAT_3823, BAPAT_4673.
7. (3R)-3-Hydroxyhexanoyl-[acyl-carrier protein] <=> trans-Hex-2-enoyl-[acp]. (3R)-3-Hydroxyhexanoyl-[acyl-carrier protein] <=> trans-Hex-2-enoyl-[acp] + H2O (R04954, EC 4.2.1.59). Catalysed by 3-hydroxyacyl-[acyl-carrier-protein] dehydratase: BAPAT_2784, BAPAT_5279.
8. trans-Hex-2-enoyl-[acp] <=> Hexanoyl-[acp]. Hexanoyl-[acp] + NAD+ <=> trans-Hex-2-enoyl-[acp] + NADH + H+ (R04955, EC 1.3.1.9). Catalysed by enoyl-[acyl-carrier protein] reductase I: BAPAT_1161. Alternatively: Hexanoyl-[acp] + NADP+ <=> trans-Hex-2-enoyl-[acp] + NADPH + H+ (R04956, EC 1.3.1.10). Catalysed by enoyl-[acyl-carrier protein] reductase I: BAPAT_1161.
9. Hexanoyl-[acp] + Malonyl-[acyl-carrier protein] <=> 3-Oxooctanoyl-[acp]. Hexanoyl-[acp] + Malonyl-[acyl-carrier protein] <=> 3-Oxooctanoyl-[acp] + CO2 + Acyl-carrier protein (R04957, EC 2.3.1.179). Catalysed by 3-oxoacyl-[acyl-carrier-protein] synthase II: BAPAT_1117.
10. 3-Oxooctanoyl-[acp] <=> (3R)-3-Hydroxyoctanoyl-[acyl-carrier protein]. (3R)-3-Hydroxyoctanoyl-[acyl-carrier protein] + NADP+ <=> 3-Oxooctanoyl-[acp] + NADPH + H+ (R04536, EC 1.1.1.100). Catalysed by 3-oxoacyl-[acyl-carrier protein] reductase: BAPAT_0169, BAPAT_1761, BAPAT_3074, BAPAT_3458, BAPAT_3758, BAPAT_3823, BAPAT_4673.
11. (3R)-3-Hydroxyoctanoyl-[acyl-carrier protein] <=> trans-Oct-2-enoyl-[acp]. (3R)-3-Hydroxyoctanoyl-[acyl-carrier protein] <=> trans-Oct-2-enoyl-[acp] + H2O (R04537, EC 4.2.1.59). Catalysed by 3-hydroxyacyl-[acyl-carrier-protein] dehydratase: BAPAT_2784, BAPAT_5279.
12. trans-Oct-2-enoyl-[acp] <=> Octanoyl-[acp]. Octanoyl-[acp] + NAD+ <=> trans-Oct-2-enoyl-[acp] + NADH + H+ (R04958, EC 1.3.1.9). Catalysed by enoyl-[acyl-carrier protein] reductase I: BAPAT_1161. Alternatively: Octanoyl-[acp] + NADP+ <=> trans-Oct-2-enoyl-[acp] + NADPH + H+ (R04959, EC 1.3.1.10). Catalysed by enoyl-[acyl-carrier protein] reductase I: BAPAT_1161.
13. Octanoyl-[acp] + Malonyl-[acyl-carrier protein] <=> 3-Oxodecanoyl-[acp]. Octanoyl-[acp] + Malonyl-[acyl-carrier protein] <=> 3-Oxodecanoyl-[acp] + CO2 + Acyl-carrier protein (R04960, EC 2.3.1.179). Catalysed by 3-oxoacyl-[acyl-carrier-protein] synthase II: BAPAT_1117.
14. 3-Oxodecanoyl-[acp] <=> (3R)-3-Hydroxydecanoyl-[acyl-carrier protein]. (3R)-3-Hydroxydecanoyl-[acyl-carrier protein] + NADP+ <=> 3-Oxodecanoyl-[acp] + NADPH (R04534, EC 1.1.1.100). Catalysed by 3-oxoacyl-[acyl-carrier protein] reductase: BAPAT_0169, BAPAT_1761, BAPAT_3074, BAPAT_3458, BAPAT_3758, BAPAT_3823, BAPAT_4673.
15. (3R)-3-Hydroxydecanoyl-[acyl-carrier protein] <=> trans-Dec-2-enoyl-[acp]. (3R)-3-Hydroxydecanoyl-[acyl-carrier protein] <=> trans-Dec-2-enoyl-[acp] + H2O (R04535, EC 4.2.1.59). Catalysed by 3-hydroxyacyl-[acyl-carrier-protein] dehydratase: BAPAT_2784, BAPAT_5279.
16. trans-Dec-2-enoyl-[acp] <=> Decanoyl-[acp]. Decanoyl-[acp] + NAD+ <=> trans-Dec-2-enoyl-[acp] + NADH + H+ (R04961, EC 1.3.1.9). Catalysed by enoyl-[acyl-carrier protein] reductase I: BAPAT_1161. Alternatively: Decanoyl-[acp] + NADP+ <=> trans-Dec-2-enoyl-[acp] + NADPH + H+ (R04962, EC 1.3.1.10). Catalysed by enoyl-[acyl-carrier protein] reductase I: BAPAT_1161.
17. Decanoyl-[acp] + Malonyl-[acyl-carrier protein] <=> 3-Oxododecanoyl-[acp]. Decanoyl-[acp] + Malonyl-[acyl-carrier protein] <=> 3-Oxododecanoyl-[acp] + CO2 + Acyl-carrier protein (R04963, EC 2.3.1.179). Catalysed by 3-oxoacyl-[acyl-carrier-protein] synthase II: BAPAT_1117.
18. 3-Oxododecanoyl-[acp] <=> (3R)-3-Hydroxydodecanoyl-[acyl-carrier protein]. (3R)-3-Hydroxydodecanoyl-[acyl-carrier protein] + NADP+ <=> 3-Oxododecanoyl-[acp] + NADPH + H+ (R04964, EC 1.1.1.100). Catalysed by 3-oxoacyl-[acyl-carrier protein] reductase: BAPAT_0169, BAPAT_1761, BAPAT_3074, BAPAT_3458, BAPAT_3758, BAPAT_3823, BAPAT_4673.
19. (3R)-3-Hydroxydodecanoyl-[acyl-carrier protein] <=> trans-Dodec-2-enoyl-[acp]. (3R)-3-Hydroxydodecanoyl-[acyl-carrier protein] <=> trans-Dodec-2-enoyl-[acp] + H2O (R04965, EC 4.2.1.59). Catalysed by 3-hydroxyacyl-[acyl-carrier-protein] dehydratase: BAPAT_2784, BAPAT_5279.
20. trans-Dodec-2-enoyl-[acp] <=> Dodecanoyl-[acyl-carrier protein]. Dodecanoyl-[acyl-carrier protein] + NAD+ <=> trans-Dodec-2-enoyl-[acp] + NADH + H+ (R04724, EC 1.3.1.9). Catalysed by enoyl-[acyl-carrier protein] reductase I: BAPAT_1161. Alternatively: Dodecanoyl-[acyl-carrier protein] + NADP+ <=> trans-Dodec-2-enoyl-[acp] + NADPH + H+ (R04725, EC 1.3.1.10). Catalysed by enoyl-[acyl-carrier protein] reductase I: BAPAT_1161.
21. Dodecanoyl-[acyl-carrier protein] + Malonyl-[acyl-carrier protein] <=> 3-Oxotetradecanoyl-[acp]. Dodecanoyl-[acyl-carrier protein] + Malonyl-[acyl-carrier protein] <=> 3-Oxotetradecanoyl-[acp] + CO2 + Acyl-carrier protein (R04726, EC 2.3.1.179). Catalysed by 3-oxoacyl-[acyl-carrier-protein] synthase II: BAPAT_1117.
22. 3-Oxotetradecanoyl-[acp] <=> (3R)-3-Hydroxytetradecanoyl-[acyl-carrier protein]. (3R)-3-Hydroxytetradecanoyl-[acyl-carrier protein] + NADP+ <=> 3-Oxotetradecanoyl-[acp] + NADPH + H+ (R04566, EC 1.1.1.100). Catalysed by 3-oxoacyl-[acyl-carrier protein] reductase: BAPAT_0169, BAPAT_1761, BAPAT_3074, BAPAT_3458, BAPAT_3758, BAPAT_3823, BAPAT_4673.
23. (3R)-3-Hydroxytetradecanoyl-[acyl-carrier protein] <=> trans-Tetradec-2-enoyl-[acp]. (3R)-3-Hydroxytetradecanoyl-[acyl-carrier protein] <=> trans-Tetradec-2-enoyl-[acp] + H2O (R04568, EC 4.2.1.59). Catalysed by 3-hydroxyacyl-[acyl-carrier-protein] dehydratase: BAPAT_2784, BAPAT_5279.
24. trans-Tetradec-2-enoyl-[acp] <=> Tetradecanoyl-[acp]. Tetradecanoyl-[acp] + NAD+ <=> trans-Tetradec-2-enoyl-[acp] + NADH + H+ (R04966, EC 1.3.1.9). Catalysed by enoyl-[acyl-carrier protein] reductase I: BAPAT_1161. Alternatively: Tetradecanoyl-[acp] + NADP+ <=> trans-Tetradec-2-enoyl-[acp] + NADPH + H+ (R04967, EC 1.3.1.10). Catalysed by enoyl-[acyl-carrier protein] reductase I: BAPAT_1161.
25. Tetradecanoyl-[acp] + Malonyl-[acyl-carrier protein] <=> 3-Oxohexadecanoyl-[acp]. Tetradecanoyl-[acp] + Malonyl-[acyl-carrier protein] <=> 3-Oxohexadecanoyl-[acp] + CO2 + Acyl-carrier protein (R04968, EC 2.3.1.179). Catalysed by 3-oxoacyl-[acyl-carrier-protein] synthase II: BAPAT_1117.
26. 3-Oxohexadecanoyl-[acp] <=> (3R)-3-Hydroxypalmitoyl-[acyl-carrier protein]. (3R)-3-Hydroxypalmitoyl-[acyl-carrier protein] + NADP+ <=> 3-Oxohexadecanoyl-[acp] + NADPH + H+ (R04543, EC 1.1.1.100). Catalysed by 3-oxoacyl-[acyl-carrier protein] reductase: BAPAT_0169, BAPAT_1761, BAPAT_3074, BAPAT_3458, BAPAT_3758, BAPAT_3823, BAPAT_4673.
27. (3R)-3-Hydroxypalmitoyl-[acyl-carrier protein] <=> trans-Hexadec-2-enoyl-[acp]. (3R)-3-Hydroxypalmitoyl-[acyl-carrier protein] <=> trans-Hexadec-2-enoyl-[acp] + H2O (R04544, EC 4.2.1.59). Catalysed by 3-hydroxyacyl-[acyl-carrier-protein] dehydratase: BAPAT_2784, BAPAT_5279.
28. trans-Hexadec-2-enoyl-[acp] <=> Hexadecanoyl-[acp]. Hexadecanoyl-[acp] + NAD+ <=> trans-Hexadec-2-enoyl-[acp] + NADH + H+ (R04969, EC 1.3.1.9). Catalysed by enoyl-[acyl-carrier protein] reductase I: BAPAT_1161. Alternatively: Hexadecanoyl-[acp] + NADP+ <=> trans-Hexadec-2-enoyl-[acp] + NADPH + H+ (R04970, EC 1.3.1.10). Catalysed by enoyl-[acyl-carrier protein] reductase I: BAPAT_1161.

## Reaction sequence 2
1. Acetyl-CoA + Oxaloacetate <=> Citrate. Citrate + CoA <=> Acetyl-CoA + H2O + Oxaloacetate (R00351, EC 2.3.3.1, 2.3.3.5). Catalysed by citrate synthase: BAPAT_2242; 2-methylcitrate synthase: BAPAT_4640.
2. Citrate <=> Isocitrate. Citrate <=> cis-Aconitate + H2O (R01325, EC 4.2.1.3). Catalysed by aconitate hydratase A / 2-methylisocitrate dehydratase: BAPAT_3518. Then: Isocitrate <=> cis-Aconitate + H2O (R01900, EC 4.2.1.3). Catalysed by aconitate hydratase A / 2-methylisocitrate dehydratase: BAPAT_3518. Alternatively: Citrate <=> Isocitrate (R01324, EC 4.2.1.3). Catalysed by aconitate hydratase A / 2-methylisocitrate dehydratase: BAPAT_3518.
3. Isocitrate <=> 2-Oxoglutarate. Isocitrate + NADP+ <=> Oxalosuccinate + NADPH + H+ (R01899, EC 1.1.1.42). Catalysed by isocitrate dehydrogenase: BAPAT_4639. Then: Oxalosuccinate <=> 2-Oxoglutarate + CO2 (R00268, EC 1.1.1.42). Catalysed by isocitrate dehydrogenase: BAPAT_4639. Alternatively: Isocitrate + NADP+ <=> 2-Oxoglutarate + CO2 + NADPH + H+ (R00267, EC 1.1.1.42). Catalysed by isocitrate dehydrogenase: BAPAT_4639.
4. 2-Oxoglutarate + Enzyme N6-(lipoyl)lysine => [Dihydrolipoyllysine-residue succinyltransferase] S-succinyldihydrolipoyllysine. 2-Oxoglutarate + Thiamin diphosphate <=> 3-Carboxy-1-hydroxypropyl-ThPP + CO2 (R00621, EC 1.2.4.2). Catalysed by 2-oxoglutarate dehydrogenase E1 component: BAPAT_1197. Then: 3-Carboxy-1-hydroxypropyl-ThPP + Enzyme N6-(lipoyl)lysine <=> [Dihydrolipoyllysine-residue succinyltransferase] S-succinyldihydrolipoyllysine + Thiamin diphosphate (R03316, EC 1.2.4.2). Catalysed by 2-oxoglutarate dehydrogenase E1 component: BAPAT_1197. Alternatively: 2-Oxoglutarate + Enzyme N6-(lipoyl)lysine <=> [Dihydrolipoyllysine-residue succinyltransferase] S-succinyldihydrolipoyllysine + CO2 (R01700, EC 1.2.4.2). Catalysed by 2-oxoglutarate dehydrogenase E1 component: BAPAT_1197.
5. [Dihydrolipoyllysine-residue succinyltransferase] S-succinyldihydrolipoyllysine => Succinyl-CoA + Enzyme N6-(dihydrolipoyl)lysine. Succinyl-CoA + Enzyme N6-(dihydrolipoyl)lysine <=> CoA + [Dihydrolipoyllysine-residue succinyltransferase] S-succinyldihydrolipoyllysine (R02570, EC 2.3.1.61). Catalysed by 2-oxoglutarate dehydrogenase E2 component (dihydrolipoamide succinyltransferase): BAPAT_1196.
6. Enzyme N6-(dihydrolipoyl)lysine <=> Enzyme N6-(lipoyl)lysine. Enzyme N6-(dihydrolipoyl)lysine + NAD+ <=> Enzyme N6-(lipoyl)lysine + NADH + H+ (R07618, EC 1.8.1.4). Catalysed by dihydrolipoyl dehydrogenase: BAPAT_2664, BAPAT_4010, BAPAT_4206.
* Alternative to steps 4-5: 2-Oxoglutarate <=> Succinyl-CoA. 2 Reduced ferredoxin + Succinyl-CoA + CO2 + 2 H+ <=> 2 Oxidized ferredoxin + 2-Oxoglutarate + CoA (R01197, EC 1.2.7.11, 1.2.7.3). Catalysed by 2-oxoglutarate/2-oxoacid ferredoxin oxidoreductase subunit alpha: BAPAT_3746; 2-oxoglutarate/2-oxoacid ferredoxin oxidoreductase subunit beta: BAPAT_3745.
7. Succinyl-CoA <=> Succinate. ATP + Succinate + CoA <=> ADP + Orthophosphate + Succinyl-CoA (R00405, EC 6.2.1.5). Catalysed by succinyl-CoA synthetase alpha subunit: BAPAT_3807; succinyl-CoA synthetase beta subunit: BAPAT_3808. Alternatively: Succinyl-CoA + Acetate <=> Acetyl-CoA + Succinate (R10343, EC 2.8.3.18). Catalysed by succinyl-CoA:acetate CoA-transferase: BAPAT_1777.
8. Succinate <=> Fumarate. Quinone + Succinate <=> Hydroquinone + Fumarate (R02164, EC 1.3.5.1). Catalysed by succinate dehydrogenase flavoprotein subunit: BAPAT_4562; succinate dehydrogenase iron-sulfur subunit: BAPAT_4561; succinate dehydrogenase cytochrome b subunit: BAPAT_4563.
9. Fumarate <=> (S)-Malate. (S)-Malate <=> Fumarate + H2O (R01082, EC 4.2.1.2). Catalysed by fumarate hydratase, class I: BAPAT_0405; fumarate hydratase, class II: BAPAT_1684.
10. (S)-Malate <=> Oxaloacetate. (S)-Malate + NAD+ <=> Oxaloacetate + NADH + H+ (R00342, EC 1.1.1.37). Catalysed by malate dehydrogenase: BAPAT_4638. Alternatively: (S)-Malate + Quinone <=> Oxaloacetate + Hydroquinone (R00361, EC 1.1.5.4). Catalysed by malate dehydrogenase (quinone): BAPAT_2851.

## Reaction sequence 3 (genes listed for only part of it)
1. GTP <=> Formamidopyrimidine nucleoside triphosphate. GTP + H2O <=> Formamidopyrimidine nucleoside triphosphate (R00428, EC 3.5.4.16). Catalysed by GTP cyclohydrolase IA: BAPAT_1447.
2. Formamidopyrimidine nucleoside triphosphate <=> 2,5-Diaminopyrimidine nucleoside triphosphate. Formamidopyrimidine nucleoside triphosphate + H2O <=> 2,5-Diaminopyrimidine nucleoside triphosphate + Formate (R05046, EC 3.5.4.16). Catalysed by GTP cyclohydrolase IA: BAPAT_1447.
3. 2,5-Diaminopyrimidine nucleoside triphosphate <=> 2,5-Diamino-6-(5'-triphosphoryl-3',4'-trihydroxy-2'-oxopentyl)-amino-4-oxopyrimidine (R05048, EC 3.5.4.16). Catalysed by GTP cyclohydrolase IA: BAPAT_1447.
4. 2,5-Diamino-6-(5'-triphosphoryl-3',4'-trihydroxy-2'-oxopentyl)-amino-4-oxopyrimidine <=> 7,8-Dihydroneopterin 3'-triphosphate. 7,8-Dihydroneopterin 3'-triphosphate + H2O <=> 2,5-Diamino-6-(5'-triphosphoryl-3',4'-trihydroxy-2'-oxopentyl)-amino-4-oxopyrimidine (R04639, EC 3.5.4.16). Catalysed by GTP cyclohydrolase IA: BAPAT_1447.
5. 7,8-Dihydroneopterin 3'-triphosphate <=> Dihydroneopterin phosphate. 7,8-Dihydroneopterin 3'-triphosphate + H2O <=> Dihydroneopterin phosphate + Diphosphate (R04638, EC 3.6.1.67). Catalysed by dihydroneopterin triphosphate diphosphatase: BAPAT_2607.
6. Dihydroneopterin phosphate <=> 7,8-Dihydroneopterin. Reaction R04621. No gene is listed for this step.
* Alternative to steps 5-6: 7,8-Dihydroneopterin 3'-triphosphate <=> 7,8-Dihydroneopterin. 7,8-Dihydroneopterin 3'-triphosphate + 3 H2O <=> 7,8-Dihydroneopterin + 3 Orthophosphate (R04620, EC 3.1.3.1). Catalysed by alkaline phosphatase: BAPAT_2878, BAPAT_4389.
7. 7,8-Dihydroneopterin <=> 6-(Hydroxymethyl)-7,8-dihydropterin. 7,8-Dihydroneopterin <=> Glycolaldehyde + 6-(Hydroxymethyl)-7,8-dihydropterin (R03504, EC 4.1.2.25). Catalysed by 7,8-dihydroneopterin aldolase/epimerase/oxygenase: BAPAT_0070.
8. 6-(Hydroxymethyl)-7,8-dihydropterin <=> 6-Hydroxymethyl-7,8-dihydropterin diphosphate. ATP + 6-(Hydroxymethyl)-7,8-dihydropterin <=> AMP + 6-Hydroxymethyl-7,8-dihydropterin diphosphate (R03503, EC 2.7.6.3). Catalysed by 2-amino-4-hydroxy-6-hydroxymethyldihydropteridine diphosphokinase: BAPAT_0071.
9. From the product of step 7: 6-(Hydroxymethyl)-7,8-dihydropterin <=> Dihydropteroate. 6-(Hydroxymethyl)-7,8-dihydropterin + 4-Aminobenzoate <=> Dihydropteroate + H2O (R03066, EC 2.5.1.15). Catalysed by dihydropteroate synthase: BAPAT_0069.
10. From the product of step 8: 6-Hydroxymethyl-7,8-dihydropterin diphosphate <=> Dihydropteroate. 6-Hydroxymethyl-7,8-dihydropterin diphosphate + 4-Aminobenzoate <=> Diphosphate + Dihydropteroate (R03067, EC 2.5.1.15). Catalysed by dihydropteroate synthase: BAPAT_0069.
11. Dihydropteroate <=> Dihydrofolate. ATP + Dihydropteroate + L-Glutamate <=> ADP + Orthophosphate + Dihydrofolate (R02237, EC 6.3.2.12, 6.3.2.17). Catalysed by dihydrofolate synthase / folylpolyglutamate synthase: BAPAT_4502.
12. Dihydrofolate <=> Tetrahydrofolate. Tetrahydrofolate + NAD+ <=> Dihydrofolate + NADH + H+ (R00936, EC 1.5.1.3). Catalysed by dihydrofolate reductase: BAPAT_2139. Alternatively: Tetrahydrofolate + NADP+ <=> Dihydrofolate + NADPH + H+ (R00939, EC 1.5.1.3). Catalysed by dihydrofolate reductase: BAPAT_2139.

## Reaction sequence 4
1. beta-D-Glucose 6-phosphate <=> D-Glucono-1,5-lactone 6-phosphate. beta-D-Glucose 6-phosphate + NADP+ <=> D-Glucono-1,5-lactone 6-phosphate + NADPH + H+ (R02736, EC 1.1.1.363, 1.1.1.49). Catalysed by glucose-6-phosphate 1-dehydrogenase: BAPAT_3286. Alternatively: beta-D-Glucose 6-phosphate + NAD+ <=> D-Glucono-1,5-lactone 6-phosphate + NADH + H+ (R10907, EC 1.1.1.363). Catalysed by glucose-6-phosphate 1-dehydrogenase: BAPAT_3286.
2. D-Glucono-1,5-lactone 6-phosphate <=> 6-Phospho-D-gluconate. D-Glucono-1,5-lactone 6-phosphate + H2O <=> 6-Phospho-D-gluconate (R02035, EC 3.1.1.31). Catalysed by 6-phosphogluconolactonase: BAPAT_3280.
3. 6-Phospho-D-gluconate <=> D-Ribulose 5-phosphate. 6-Phospho-D-gluconate + NADP+ <=> D-Ribulose 5-phosphate + CO2 + NADPH + H+ (R01528, EC 1.1.1.44). Catalysed by 6-phosphogluconate dehydrogenase: BAPAT_0161, BAPAT_3284. Alternatively: 6-Phospho-D-gluconate + NAD+ <=> D-Ribulose 5-phosphate + CO2 + NADH + H+ (R10221, EC 1.1.1.343). Catalysed by 6-phosphogluconate dehydrogenase: BAPAT_0161, BAPAT_3284.
4. D-Ribulose 5-phosphate <=> D-Xylulose 5-phosphate (R01529, EC 5.1.3.1). Catalysed by ribulose-phosphate 3-epimerase: BAPAT_3832.
5. From the product of step 3: D-Ribulose 5-phosphate <=> D-Ribose 5-phosphate. D-Ribose 5-phosphate <=> D-Ribulose 5-phosphate (R01056, EC 5.3.1.6). Catalysed by ribose 5-phosphate isomerase A: BAPAT_2681; ribose 5-phosphate isomerase B: BAPAT_5332.
6. D-Ribose 5-phosphate + D-Xylulose 5-phosphate <=> Sedoheptulose 7-phosphate + D-Glyceraldehyde 3-phosphate. Sedoheptulose 7-phosphate + D-Glyceraldehyde 3-phosphate <=> D-Ribose 5-phosphate + D-Xylulose 5-phosphate (R01641, EC 2.2.1.1). Catalysed by transketolase: BAPAT_3285, BAPAT_3584.
7. Sedoheptulose 7-phosphate + D-Glyceraldehyde 3-phosphate <=> D-Erythrose 4-phosphate + D-Fructose 6-phosphate (R08575, EC 2.2.1.2). Catalysed by transaldolase: BAPAT_0648, BAPAT_3283.
8. D-Erythrose 4-phosphate + D-Xylulose 5-phosphate <=> D-Fructose 6-phosphate + D-Glyceraldehyde 3-phosphate. D-Fructose 6-phosphate + D-Glyceraldehyde 3-phosphate <=> D-Erythrose 4-phosphate + D-Xylulose 5-phosphate (R01067, EC 2.2.1.1). Catalysed by transketolase: BAPAT_3285, BAPAT_3584.
9. D-Fructose 6-phosphate <=> alpha-D-Glucose 6-phosphate. alpha-D-Glucose 6-phosphate <=> D-Fructose 6-phosphate (R13199, EC 5.3.1.9). Catalysed by glucose-6-phosphate isomerase: BAPAT_4920.
10. alpha-D-Glucose 6-phosphate <=> beta-D-Glucose 6-phosphate (R02739, EC 5.3.1.9). Catalysed by glucose-6-phosphate isomerase: BAPAT_4920.

## Reaction sequence 5
1. Pyruvate <=> (S)-2-Acetolactate. (S)-2-Acetolactate + CO2 <=> 2 Pyruvate (R00226, EC 2.2.1.6). Catalysed by acetolactate synthase I/II/III large subunit: BAPAT_0833, BAPAT_1334, BAPAT_1763; acetolactate synthase I/III small subunit: BAPAT_1335, BAPAT_1764.
2. (S)-2-Acetolactate <=> 3-Hydroxy-3-methyl-2-oxobutanoic acid (R05071, EC 1.1.1.86). Catalysed by ketol-acid reductoisomerase: BAPAT_1336, BAPAT_1765.
3. 3-Hydroxy-3-methyl-2-oxobutanoic acid => (R)-2,3-Dihydroxy-3-methylbutanoate. (R)-2,3-Dihydroxy-3-methylbutanoate + NADP+ <=> 3-Hydroxy-3-methyl-2-oxobutanoic acid + NADPH + H+ (R04440, EC 1.1.1.86). Catalysed by ketol-acid reductoisomerase: BAPAT_1336, BAPAT_1765.
* Alternative to steps 2-3: (S)-2-Acetolactate => (R)-2,3-Dihydroxy-3-methylbutanoate. (R)-2,3-Dihydroxy-3-methylbutanoate + NADP+ <=> (S)-2-Acetolactate + NADPH + H+ (R04439, EC 1.1.1.86). Catalysed by ketol-acid reductoisomerase: BAPAT_1336, BAPAT_1765.
4. (R)-2,3-Dihydroxy-3-methylbutanoate <=> 3-Methyl-2-oxobutanoic acid. (R)-2,3-Dihydroxy-3-methylbutanoate <=> 3-Methyl-2-oxobutanoic acid + H2O (R04441, EC 4.2.1.9). Catalysed by dihydroxy-acid dehydratase: BAPAT_1766.
5. 3-Methyl-2-oxobutanoic acid <=> L-Valine. L-Valine + 2-Oxoglutarate <=> 3-Methyl-2-oxobutanoic acid + L-Glutamate (R01214, EC 2.6.1.42). Catalysed by branched-chain amino acid aminotransferase: BAPAT_1333, BAPAT_1762.
6. New starting compound: 2-Oxobutanoate <=> (S)-2-Aceto-2-hydroxybutanoate. Pyruvate + 2-Oxobutanoate <=> (S)-2-Aceto-2-hydroxybutanoate + CO2 (R08648, EC 2.2.1.6). Catalysed by acetolactate synthase I/II/III large subunit: BAPAT_0833, BAPAT_1334, BAPAT_1763; acetolactate synthase I/III small subunit: BAPAT_1335, BAPAT_1764.
7. (S)-2-Aceto-2-hydroxybutanoate <=> (R)-3-Hydroxy-3-methyl-2-oxopentanoate (R05069, EC 1.1.1.86). Catalysed by ketol-acid reductoisomerase: BAPAT_1336, BAPAT_1765.
8. (R)-3-Hydroxy-3-methyl-2-oxopentanoate => (R)-2,3-Dihydroxy-3-methylpentanoate. (R)-2,3-Dihydroxy-3-methylpentanoate + NADP+ <=> (R)-3-Hydroxy-3-methyl-2-oxopentanoate + NADPH + H+ (R05068, EC 1.1.1.86). Catalysed by ketol-acid reductoisomerase: BAPAT_1336, BAPAT_1765.
9. (R)-2,3-Dihydroxy-3-methylpentanoate <=> (S)-3-Methyl-2-oxopentanoic acid. (R)-2,3-Dihydroxy-3-methylpentanoate <=> (S)-3-Methyl-2-oxopentanoic acid + H2O (R05070, EC 4.2.1.9). Catalysed by dihydroxy-acid dehydratase: BAPAT_1766.
10. (S)-3-Methyl-2-oxopentanoic acid <=> L-Isoleucine. L-Isoleucine + 2-Oxoglutarate <=> (S)-3-Methyl-2-oxopentanoic acid + L-Glutamate (R02199, EC 2.6.1.42). Catalysed by branched-chain amino acid aminotransferase: BAPAT_1333, BAPAT_1762.

## Reaction sequence 6
1. 5-Phospho-alpha-D-ribose 1-diphosphate + L-Glutamine <=> 5-Phosphoribosylamine. 5-Phosphoribosylamine + Diphosphate + L-Glutamate <=> L-Glutamine + 5-Phospho-alpha-D-ribose 1-diphosphate + H2O (R01072, EC 2.4.2.14). Catalysed by amidophosphoribosyltransferase: BAPAT_0273.
2. 5-Phosphoribosylamine <=> 5'-Phosphoribosylglycinamide. ATP + 5-Phosphoribosylamine + Glycine <=> ADP + Orthophosphate + 5'-Phosphoribosylglycinamide (R04144, EC 6.3.4.13). Catalysed by phosphoribosylamine---glycine ligase: BAPAT_0277.
3. 5'-Phosphoribosylglycinamide <=> 5'-Phosphoribosyl-N-formylglycinamide. 10-Formyltetrahydrofolate + 5'-Phosphoribosylglycinamide <=> Tetrahydrofolate + 5'-Phosphoribosyl-N-formylglycinamide (R04325, EC 2.1.2.2). Catalysed by phosphoribosylglycinamide formyltransferase 1: BAPAT_0275.
4. 5'-Phosphoribosyl-N-formylglycinamide <=> 2-(Formamido)-N1-(5'-phosphoribosyl)acetamidine. ATP + 5'-Phosphoribosyl-N-formylglycinamide + L-Glutamine + H2O <=> ADP + Orthophosphate + 2-(Formamido)-N1-(5'-phosphoribosyl)acetamidine + L-Glutamate (R04463, EC 6.3.5.3). Catalysed by phosphoribosylformylglycinamidine synthase subunit PurS: BAPAT_0270; phosphoribosylformylglycinamidine synthase subunit PurQ / glutaminase: BAPAT_0271; phosphoribosylformylglycinamidine synthase subunit PurL: BAPAT_0272.
5. 2-(Formamido)-N1-(5'-phosphoribosyl)acetamidine <=> Aminoimidazole ribotide. ATP + 2-(Formamido)-N1-(5'-phosphoribosyl)acetamidine <=> ADP + Orthophosphate + Aminoimidazole ribotide (R04208, EC 6.3.3.1). Catalysed by phosphoribosylformylglycinamidine cyclo-ligase: BAPAT_0274.
6. Aminoimidazole ribotide <=> 5-Carboxyamino-1-(5-phospho-D-ribosyl)imidazole. ATP + Aminoimidazole ribotide + HCO3- <=> ADP + Orthophosphate + 5-Carboxyamino-1-(5-phospho-D-ribosyl)imidazole (R07404, EC 6.3.4.18). Catalysed by 5-(carboxyamino)imidazole ribonucleotide synthase: BAPAT_0267.
7. 5-Carboxyamino-1-(5-phospho-D-ribosyl)imidazole <=> 1-(5-Phospho-D-ribosyl)-5-amino-4-imidazolecarboxylate (R07405, EC 5.4.99.18). Catalysed by 5-(carboxyamino)imidazole ribonucleotide mutase: BAPAT_0266.
8. 1-(5-Phospho-D-ribosyl)-5-amino-4-imidazolecarboxylate <=> 1-(5'-Phosphoribosyl)-5-amino-4-(N-succinocarboxamide)-imidazole. ATP + 1-(5-Phospho-D-ribosyl)-5-amino-4-imidazolecarboxylate + L-Aspartate <=> ADP + Orthophosphate + 1-(5'-Phosphoribosyl)-5-amino-4-(N-succinocarboxamide)-imidazole (R04591, EC 6.3.2.6). Catalysed by phosphoribosylaminoimidazole-succinocarboxamide synthase: BAPAT_0269.
9. 1-(5'-Phosphoribosyl)-5-amino-4-(N-succinocarboxamide)-imidazole <=> 1-(5'-Phosphoribosyl)-5-amino-4-imidazolecarboxamide. 1-(5'-Phosphoribosyl)-5-amino-4-(N-succinocarboxamide)-imidazole <=> Fumarate + 1-(5'-Phosphoribosyl)-5-amino-4-imidazolecarboxamide (R04559, EC 4.3.2.2). Catalysed by adenylosuccinate lyase: BAPAT_0268.
10. 1-(5'-Phosphoribosyl)-5-amino-4-imidazolecarboxamide <=> 1-(5'-Phosphoribosyl)-5-formamido-4-imidazolecarboxamide. 10-Formyltetrahydrofolate + 1-(5'-Phosphoribosyl)-5-amino-4-imidazolecarboxamide <=> Tetrahydrofolate + 1-(5'-Phosphoribosyl)-5-formamido-4-imidazolecarboxamide (R04560, EC 2.1.2.3). Catalysed by phosphoribosylaminoimidazolecarboxamide formyltransferase / IMP cyclohydrolase: BAPAT_0276.
11. 1-(5'-Phosphoribosyl)-5-formamido-4-imidazolecarboxamide <=> IMP. IMP + H2O <=> 1-(5'-Phosphoribosyl)-5-formamido-4-imidazolecarboxamide (R01127, EC 3.5.4.10). Catalysed by phosphoribosylaminoimidazolecarboxamide formyltransferase / IMP cyclohydrolase: BAPAT_0276.

## Reaction sequence 7
1. L-Methionine <=> S-Adenosyl-L-methionine. Orthophosphate + Diphosphate + S-Adenosyl-L-methionine <=> ATP + L-Methionine + H2O (R00177, EC 2.5.1.6). Catalysed by S-adenosylmethionine synthetase: BAPAT_4817.
2. S-Adenosyl-L-methionine <=> S-Adenosylmethioninamine. S-Adenosyl-L-methionine + H+ <=> S-Adenosylmethioninamine + CO2 (R00178, EC 4.1.1.50). Catalysed by S-adenosylmethionine decarboxylase: BAPAT_4628, BAPAT_5223.
3. S-Adenosylmethioninamine <=> 5'-Methylthioadenosine. S-Adenosylmethioninamine + Putrescine <=> 5'-Methylthioadenosine + Spermidine (R01920, EC 2.5.1.16). Catalysed by spermidine synthase: BAPAT_5222, BAPAT_5386.
4. 5'-Methylthioadenosine <=> 5-Methylthio-D-ribose. 5'-Methylthioadenosine + H2O <=> Adenine + 5-Methylthio-D-ribose (R01401, EC 3.2.2.9). Catalysed by adenosylhomocysteine nucleosidase: BAPAT_2458, BAPAT_2754, BAPAT_4417.
5. 5-Methylthio-D-ribose <=> S-Methyl-5-thio-D-ribose 1-phosphate. ATP + 5-Methylthio-D-ribose <=> ADP + S-Methyl-5-thio-D-ribose 1-phosphate (R04143, EC 2.7.1.100). Catalysed by 5-methylthioribose kinase: BAPAT_0323, BAPAT_4077.
* Alternative to steps 4-5: 5'-Methylthioadenosine <=> S-Methyl-5-thio-D-ribose 1-phosphate. 5'-Methylthioadenosine + Orthophosphate <=> Adenine + S-Methyl-5-thio-D-ribose 1-phosphate (R01402, EC 2.4.2.28). Catalysed by purine-nucleoside/S-methyl-5'-thioadenosine phosphorylase / adenosine deaminase: BAPAT_3875.
6. S-Methyl-5-thio-D-ribose 1-phosphate <=> S-Methyl-5-thio-D-ribulose 1-phosphate (R04420, EC 5.3.1.23). Catalysed by methylthioribose-1-phosphate isomerase: BAPAT_0324, BAPAT_4076.
7. S-Methyl-5-thio-D-ribulose 1-phosphate <=> 2,3-Diketo-5-methylthiopentyl-1-phosphate. S-Methyl-5-thio-D-ribulose 1-phosphate <=> 2,3-Diketo-5-methylthiopentyl-1-phosphate + H2O (R07392, EC 4.2.1.109). Catalysed by methylthioribulose-1-phosphate dehydratase: BAPAT_1267, BAPAT_4082.
8. 2,3-Diketo-5-methylthiopentyl-1-phosphate <=> 2-Hydroxy-3-keto-5-methylthiopentenyl-1-phosphate (R07393, EC 5.3.2.5). Catalysed by 2,3-diketo-5-methylthiopentyl-1-phosphate enolase: BAPAT_4080.
9. 2-Hydroxy-3-keto-5-methylthiopentenyl-1-phosphate <=> 1,2-Dihydroxy-5-(methylthio)pent-1-en-3-one. 2-Hydroxy-3-keto-5-methylthiopentenyl-1-phosphate + H2O <=> 1,2-Dihydroxy-5-(methylthio)pent-1-en-3-one + Orthophosphate (R07394, EC 3.1.3.87). Catalysed by 2-hydroxy-3-keto-5-methylthiopentenyl-1-phosphate phosphatase: BAPAT_4081.
10. 1,2-Dihydroxy-5-(methylthio)pent-1-en-3-one <=> 4-Methylthio-2-oxobutanoic acid. 1,2-Dihydroxy-5-(methylthio)pent-1-en-3-one + Oxygen <=> 4-Methylthio-2-oxobutanoic acid + Formate (R07364, EC 1.13.11.54). Catalysed by 1,2-dihydroxy-3-keto-5-methylthiopentene dioxygenase: BAPAT_4083.
11. 4-Methylthio-2-oxobutanoic acid => L-Methionine. L-Glutamine + 4-Methylthio-2-oxobutanoic acid <=> 2-Oxoglutaramate + L-Methionine (R12507, EC 2.6.1.117). Catalysed by L-glutamine---4-(methylsulfanyl)-2-oxobutanoate aminotransferase: BAPAT_4079.

## Reaction sequence 8
1. alpha-D-Glucose <=> alpha-D-Glucose 6-phosphate. ATP + alpha-D-Glucose <=> ADP + alpha-D-Glucose 6-phosphate (R01786, EC 2.7.1.2). Catalysed by glucokinase: BAPAT_4305.
2. alpha-D-Glucose 6-phosphate <=> D-Fructose 6-phosphate. Reaction R13199 (BAPAT_4920), as in step 9 of reaction sequence 4.
3. D-Fructose 6-phosphate <=> D-Fructose 1,6-bisphosphate. ATP + D-Fructose 6-phosphate <=> ADP + D-Fructose 1,6-bisphosphate (R00756, EC 2.7.1.11). Catalysed by 6-phosphofructokinase 1: BAPAT_4645.
4. D-Fructose 1,6-bisphosphate <=> Glycerone phosphate + D-Glyceraldehyde 3-phosphate (R01068, EC 4.1.2.13). Catalysed by fructose-bisphosphate aldolase, class II: BAPAT_2408, BAPAT_5349.
5. Glycerone phosphate <=> D-Glyceraldehyde 3-phosphate. D-Glyceraldehyde 3-phosphate <=> Glycerone phosphate (R01015, EC 5.3.1.1). Catalysed by triosephosphate isomerase (TIM): BAPAT_5145.

The pathway described above: Metabolic pathways - Bacillus anthracis SVA11
KEGG pathway bans01100
Class: Pathway map
